A KEGG organism pathway
Organism: Natronomonas salina (Prokaryotes > Archaea > Methanobacteriota > Natronomonas)
Projected from a reference pathway through KEGG orthologs, so not all of it need apply to this organism.

## Reaction sequence 1 (genes listed for only part of it)
1. Acetyl-CoA + Oxaloacetate <=> Citrate. Citrate + CoA <=> Acetyl-CoA + H2O + Oxaloacetate (R00351, EC 2.3.3.1, 2.3.3.5). Catalysed by citrate synthase: HWV07_08150.
2. Citrate => Isocitrate. Citrate <=> cis-Aconitate + H2O (R01325, EC 4.2.1.3). Catalysed by aconitate hydratase: HWV07_10015. Then: Isocitrate <=> cis-Aconitate + H2O (R01900, EC 4.2.1.3). Catalysed by aconitate hydratase: HWV07_10015. Alternatively: Citrate <=> Isocitrate (R01324, EC 4.2.1.3). Catalysed by aconitate hydratase: HWV07_10015.
3. Isocitrate => 2-Oxoglutarate. Isocitrate + NADP+ <=> Oxalosuccinate + NADPH + H+ (R01899, EC 1.1.1.42). Catalysed by isocitrate dehydrogenase: icd (HWV07_14045). Then: Oxalosuccinate <=> 2-Oxoglutarate + CO2 (R00268, EC 1.1.1.42). Catalysed by isocitrate dehydrogenase: icd. Alternatively: Isocitrate + NADP+ <=> 2-Oxoglutarate + CO2 + NADPH + H+ (R00267, EC 1.1.1.42). Catalysed by isocitrate dehydrogenase: icd.
4. 2-Oxoglutarate + Enzyme N6-(lipoyl)lysine => [Dihydrolipoyllysine-residue succinyltransferase] S-succinyldihydrolipoyllysine. Reaction R00621 then R03316 or R01700. No gene is listed for this step.
5. [Dihydrolipoyllysine-residue succinyltransferase] S-succinyldihydrolipoyllysine => Succinyl-CoA + Enzyme N6-(dihydrolipoyl)lysine. Reaction R02570. No gene is listed for this step.
6. Enzyme N6-(dihydrolipoyl)lysine => Enzyme N6-(lipoyl)lysine. Enzyme N6-(dihydrolipoyl)lysine + NAD+ <=> Enzyme N6-(lipoyl)lysine + NADH + H+ (R07618, EC 1.8.1.4). Catalysed by dihydrolipoyl dehydrogenase: lpdA (HWV07_12990).
- Alternative to steps 4-5: 2-Oxoglutarate <=> Succinyl-CoA. 2 Reduced ferredoxin + Succinyl-CoA + CO2 + 2 H+ <=> 2 Oxidized ferredoxin + 2-Oxoglutarate + CoA (R01197, EC 1.2.7.11, 1.2.7.3). Catalysed by 2-oxoglutarate/2-oxoacid ferredoxin oxidoreductase subunit alpha: HWV07_14075; 2-oxoglutarate/2-oxoacid ferredoxin oxidoreductase subunit beta: HWV07_14080.
7. Succinyl-CoA <=> Succinate. ATP + Succinate + CoA <=> ADP + Orthophosphate + Succinyl-CoA (R00405, EC 6.2.1.5). Catalysed by succinyl-CoA synthetase alpha subunit: sucD (HWV07_19460); succinyl-CoA synthetase beta subunit: sucC (HWV07_19465). Alternatively: Succinyl-CoA + Acetate <=> Acetyl-CoA + Succinate (R10343, EC 2.8.3.18). Catalysed by succinyl-CoA:acetate CoA-transferase: HWV07_13720.
8. Succinate <=> Fumarate. Quinone + Succinate <=> Hydroquinone + Fumarate (R02164, EC 1.3.5.1). Catalysed by succinate dehydrogenase flavoprotein subunit: HWV07_01410; succinate dehydrogenase iron-sulfur subunit: HWV07_01415; succinate dehydrogenase cytochrome b subunit: sdhC (HWV07_01425); succinate dehydrogenase membrane anchor subunit: HWV07_01420.
9. Fumarate <=> (S)-Malate. (S)-Malate <=> Fumarate + H2O (R01082, EC 4.2.1.2). Catalysed by fumarate hydratase, class II: HWV07_03040.
10. (S)-Malate <=> Oxaloacetate. (S)-Malate + NAD+ <=> Oxaloacetate + NADH + H+ (R00342, EC 1.1.1.37). Catalysed by malate dehydrogenase: HWV07_12380.

## Reaction sequence 2
1. Acetyl-CoA + Oxaloacetate <=> Citrate. Reaction R00351 (HWV07_08150), as in step 1 of reaction sequence 1.
2. Citrate => cis-Aconitate. Reaction R01325 (HWV07_10015), as in step 2 of reaction sequence 1.
3. cis-Aconitate => Isocitrate. Reaction R01900 (HWV07_10015), as in step 2 of reaction sequence 1.
4. Isocitrate => Glyoxylate. Isocitrate <=> Succinate + Glyoxylate (R00479, EC 4.1.3.1). Catalysed by isocitrate/methylisocitrate lyase: HWV07_07390.
5. Acetyl-CoA + Glyoxylate => (S)-Malate. L-Malyl-CoA <=> Acetyl-CoA + Glyoxylate (R00473, EC 4.1.3.24). Catalysed by bifunctional (S)-malyl-CoA lyase/thioesterase: HWV07_07395. Then: L-Malyl-CoA + H2O <=> (S)-Malate + CoA (R10612, EC 3.1.2.30). Catalysed by bifunctional (S)-malyl-CoA lyase/thioesterase: HWV07_07395.
6. (S)-Malate <=> Oxaloacetate. Reaction R00342 (HWV07_12380), as in step 10 of reaction sequence 1.

## Reaction sequence 3 (genes listed for only part of it)
1. Oxaloacetate + Propanoyl-CoA <=> 2-Methylcitrate. 2-Methylcitrate + CoA <=> Propanoyl-CoA + Oxaloacetate + H2O (R00931, EC 2.3.3.5). Catalysed by 2-methylcitrate synthase: HWV07_08150.
2. 2-Methylcitrate => 2-Methyl-trans-aconitate. Reaction R11263. No gene is listed for this step.
3. 2-Methyl-trans-aconitate => (Z)-But-2-ene-1,2,3-tricarboxylate. Reaction R11264. No gene is listed for this step.
- Alternative to steps 2-3: 2-Methylcitrate => (Z)-But-2-ene-1,2,3-tricarboxylate. 2-Methylcitrate <=> (Z)-But-2-ene-1,2,3-tricarboxylate + H2O (R04424, EC 4.2.1.79). Catalysed by 2-methylcitrate dehydratase: HWV07_18355.
4. (Z)-But-2-ene-1,2,3-tricarboxylate <=> (2S,3R)-3-Hydroxybutane-1,2,3-tricarboxylate. (2S,3R)-3-Hydroxybutane-1,2,3-tricarboxylate <=> (Z)-But-2-ene-1,2,3-tricarboxylate + H2O (R04425, EC 4.2.1.99). Catalysed by aconitate hydratase A / 2-methylisocitrate dehydratase: HWV07_10015.
5. (2S,3R)-3-Hydroxybutane-1,2,3-tricarboxylate <=> Succinate. (2S,3R)-3-Hydroxybutane-1,2,3-tricarboxylate <=> Pyruvate + Succinate (R00409, EC 4.1.3.30). Catalysed by isocitrate/methylisocitrate lyase: HWV07_07390.
6. Succinate <=> Fumarate. Reaction R02164 (HWV07_01410, HWV07_01415, sdhC, HWV07_01420), as in step 8 of reaction sequence 1.
7. Fumarate <=> (S)-Malate. Reaction R01082 (HWV07_03040), as in step 9 of reaction sequence 1.
8. (S)-Malate <=> Oxaloacetate. Reaction R00342 (HWV07_12380), as in step 10 of reaction sequence 1.

## Reaction sequence 4
1. Glycine + Lipoylprotein <=> [Protein]-S8-aminomethyldihydrolipoyllysine + CO2 (R03425, EC 1.4.4.2). Catalysed by glycine cleavage system P protein (glycine dehydrogenase) subunit 1: gcvPA (HWV07_18920); glycine cleavage system P protein (glycine dehydrogenase) subunit 2: gcvPB (HWV07_18925).
2. [Protein]-S8-aminomethyldihydrolipoyllysine + Tetrahydrofolate <=> Dihydrolipoylprotein + 5,10-Methylenetetrahydrofolate + Ammonia (R04125, EC 2.1.2.10). Catalysed by glycine cleavage system T protein (aminomethyltransferase): HWV07_13390, gcvT (HWV07_18255).
3. Dihydrolipoylprotein => Lipoylprotein. Dihydrolipoylprotein + NAD+ <=> Lipoylprotein + NADH + H+ (R03815, EC 1.8.1.4). Catalysed by dihydrolipoyl dehydrogenase: lpdA.
4. From the substrate of step 2: Glycine + Tetrahydrofolate => Ammonia + 5,10-Methylenetetrahydrofolate. Glycine + Tetrahydrofolate + NAD+ <=> 5,10-Methylenetetrahydrofolate + Ammonia + CO2 + NADH + H+ (R01221, EC 1.4.1.27). Catalysed by glycine cleavage system P protein (glycine dehydrogenase) subunit 1: gcvPA; glycine cleavage system P protein (glycine dehydrogenase) subunit 2: gcvPB; dihydrolipoyl dehydrogenase: lpdA; glycine cleavage system T protein (aminomethyltransferase): HWV07_13390, gcvT; glycine cleavage system H protein: gcvH (HWV07_18245).

## Reaction sequence 5
1. Propanoyl-CoA => (S)-Methylmalonyl-CoA. ATP + Propanoyl-CoA + HCO3- <=> ADP + Orthophosphate + (S)-Methylmalonyl-CoA (R01859, EC 6.4.1.3). Catalysed by acetyl-CoA/propionyl-CoA/long-chain acyl-CoA carboxylase, biotin carboxylase, biotin carboxyl carrier protein: HWV07_19510; acetyl-CoA/propionyl-CoA carboxylase carboxyl transferase subunit: HWV07_02670, HWV07_19500; acetyl-CoA/propionyl-CoA carboxylase, PccX subunit: HWV07_02665, HWV07_19505.
2. (S)-Methylmalonyl-CoA => (R)-Methylmalonyl-CoA. (R)-Methylmalonyl-CoA <=> (S)-Methylmalonyl-CoA (R02765, EC 5.1.99.1). Catalysed by methylmalonyl-CoA/ethylmalonyl-CoA epimerase: HWV07_08920, mce (HWV07_14055).
3. (R)-Methylmalonyl-CoA <=> Succinyl-CoA (R00833, EC 5.4.99.2). Catalysed by methylmalonyl-CoA mutase, N-terminal domain: HWV07_05005, HWV07_07250; methylmalonyl-CoA mutase, C-terminal domain: HWV07_04400.

## Reaction sequence 6
1. L-Serine => O-Acetyl-L-serine. L-Serine + Acetyl-CoA <=> O-Acetyl-L-serine + CoA (R00586, EC 2.3.1.30). Catalysed by serine O-acetyltransferase: cysE (HWV07_02035).
2. O-Acetyl-L-serine + Hydrogen sulfide => L-Cysteine. O-Acetyl-L-serine + Hydrogen sulfide <=> L-Cysteine + Acetate (R00897, EC 2.5.1.47). Catalysed by cysteine synthase: HWV07_00325.

## Reaction sequence 7 (genes listed for only part of it)
1. alpha-D-Glucose => alpha-D-Glucose 6-phosphate. ATP + alpha-D-Glucose <=> ADP + alpha-D-Glucose 6-phosphate (R01786, EC 2.7.1.2). Catalysed by glucokinase: HWV07_12455.
2. alpha-D-Glucose 6-phosphate <=> D-Fructose 6-phosphate (R13199, EC 5.3.1.9). Catalysed by glucose-6-phosphate isomerase: HWV07_15840.
3. D-Fructose 6-phosphate => D-Fructose 1,6-bisphosphate. Reaction R00756 or R05805. No gene is listed for this step.
4. D-Fructose 1,6-bisphosphate <=> Glycerone phosphate + D-Glyceraldehyde 3-phosphate (R01068, EC 4.1.2.13). Catalysed by fructose-bisphosphate aldolase, class I: HWV07_04470; fructose-bisphosphate aldolase / 2-amino-3,7-dideoxy-D-threo-hept-6-ulosonate synthase: HWV07_13660.
5. Glycerone phosphate <=> D-Glyceraldehyde 3-phosphate. D-Glyceraldehyde 3-phosphate <=> Glycerone phosphate (R01015, EC 5.3.1.1). Catalysed by triosephosphate isomerase (TIM): tpiA (HWV07_00815).
6. D-Glyceraldehyde 3-phosphate <=> 3-Phospho-D-glyceroyl phosphate. D-Glyceraldehyde 3-phosphate + Orthophosphate + NAD+ <=> 3-Phospho-D-glyceroyl phosphate + NADH + H+ (R01061, EC 1.2.1.59). Catalysed by glyceraldehyde-3-phosphate dehydrogenase (NAD(P)+) (phosphorylating): HWV07_09535. Alternatively: D-Glyceraldehyde 3-phosphate + Orthophosphate + NADP+ <=> 3-Phospho-D-glyceroyl phosphate + NADPH + H+ (R01063, EC 1.2.1.59). Catalysed by glyceraldehyde-3-phosphate dehydrogenase (NAD(P)+) (phosphorylating): HWV07_09535.
7. 3-Phospho-D-glyceroyl phosphate <=> 3-Phospho-D-glycerate. ATP + 3-Phospho-D-glycerate <=> ADP + 3-Phospho-D-glyceroyl phosphate (R01512, EC 2.7.2.3). Catalysed by phosphoglycerate kinase: HWV07_19560.
8. 3-Phospho-D-glycerate <=> 2-Phospho-D-glycerate. 2-Phospho-D-glycerate <=> 3-Phospho-D-glycerate (R01518, EC 5.4.2.11, 5.4.2.12). Catalysed by 2,3-bisphosphoglycerate-independent phosphoglycerate mutase: HWV07_16085; 2,3-bisphosphoglycerate-dependent phosphoglycerate mutase: HWV07_13025.
9. 2-Phospho-D-glycerate <=> Phosphoenolpyruvate. 2-Phospho-D-glycerate <=> Phosphoenolpyruvate + H2O (R00658, EC 4.2.1.11). Catalysed by enolase 1/2/3: eno (HWV07_02335).
10. Phosphoenolpyruvate => Pyruvate. Reaction R00200. No gene is listed for this step.

## Reaction sequence 8 (genes listed for only part of it)
1. Acetyl-CoA <=> Pyruvate. 2 Reduced ferredoxin + Acetyl-CoA + CO2 + 2 H+ <=> 2 Oxidized ferredoxin + Pyruvate + CoA (R01196, EC 1.2.7.1, 1.2.7.11). Catalysed by pyruvate ferredoxin oxidoreductase alpha subunit: HWV07_04035; pyruvate ferredoxin oxidoreductase beta subunit: HWV07_04040; 2-oxoglutarate/2-oxoacid ferredoxin oxidoreductase subunit alpha: HWV07_14075; 2-oxoglutarate/2-oxoacid ferredoxin oxidoreductase subunit beta: HWV07_14080.
2. Pyruvate => Phosphoenolpyruvate. ATP + Pyruvate + H2O <=> AMP + Phosphoenolpyruvate + Orthophosphate (R00199, EC 2.7.9.2). Catalysed by pyruvate, water dikinase: ppsA (HWV07_06020).
3. Phosphoenolpyruvate => Oxaloacetate. Reaction R00345. No gene is listed for this step.
4. Oxaloacetate <=> (S)-Malate. Reaction R00342 (HWV07_12380), as in step 10 of reaction sequence 1.
5. (S)-Malate <=> Fumarate. Reaction R01082 (HWV07_03040), as in step 9 of reaction sequence 1.
6. Fumarate <=> Succinate. Reaction R02164 (HWV07_01410, HWV07_01415, sdhC, HWV07_01420), as in step 8 of reaction sequence 1.
7. Succinate <=> Succinyl-CoA. Reaction R00405 (sucD, sucC), as in step 7 of reaction sequence 1.
8. Succinyl-CoA <=> 2-Oxoglutarate. Reaction R01197 (HWV07_14075, HWV07_14080), as in the alternative to steps 4-5 of reaction sequence 1.
9. 2-Oxoglutarate <=> Isocitrate. Reaction R00267 (icd), as in step 3 of reaction sequence 1.
10. Isocitrate => cis-Aconitate. Reaction R01900 (HWV07_10015), as in step 2 of reaction sequence 1.
11. cis-Aconitate => Citrate. Reaction R01325 (HWV07_10015), as in step 2 of reaction sequence 1.
12. Citrate => (3S)-Citryl-CoA. Reaction R01322. No gene is listed for this step.
13. (3S)-Citryl-CoA => Oxaloacetate + Acetyl-CoA. Reaction R00354. No gene is listed for this step.

## Reaction sequence 9 (genes listed for only part of it)
1. Glycine => L-Serine. 5,10-Methylenetetrahydrofolate + Glycine + H2O <=> Tetrahydrofolate + L-Serine (R00945, EC 2.1.2.1). Catalysed by glycine hydroxymethyltransferase: HWV07_19310.
2. L-Serine => Hydroxypyruvate. L-Serine + Glyoxylate <=> Hydroxypyruvate + Glycine (R00588, EC 2.6.1.45). Catalysed by alanine-glyoxylate transaminase / serine-glyoxylate transaminase / serine-pyruvate transaminase: HWV07_19370.
3. Hydroxypyruvate => D-Glycerate. Reaction R01388. No gene is listed for this step.
4. D-Glycerate => 2-Phospho-D-glycerate. D-Glycerate + ATP <=> 2-Phospho-D-glycerate + ADP (R08572, EC 2.7.1.165). Catalysed by glycerate 2-kinase: HWV07_06225.
5. 2-Phospho-D-glycerate <=> Phosphoenolpyruvate. Reaction R00658 (eno), as in step 9 of reaction sequence 7.
6. Phosphoenolpyruvate => Oxaloacetate. Reaction R00345. No gene is listed for this step.
7. Oxaloacetate <=> (S)-Malate. Reaction R00342 (HWV07_12380), as in step 10 of reaction sequence 1.
8. (S)-Malate => L-Malyl-CoA. Reaction R01256. No gene is listed for this step.
9. L-Malyl-CoA <=> Glyoxylate. Reaction R00473 (HWV07_07395), as in step 5 of reaction sequence 2.
10. Glyoxylate => Glycine. Reaction R00588 (HWV07_19370), as in step 2 of reaction sequence 9.

## Reaction sequence 10 (genes listed for only part of it)
1. beta-D-Glucose 6-phosphate => D-Glucono-1,5-lactone 6-phosphate. beta-D-Glucose 6-phosphate + NAD+ <=> D-Glucono-1,5-lactone 6-phosphate + NADH + H+ (R10907, EC 1.1.1.388). Catalysed by NAD+ dependent glucose-6-phosphate dehydrogenase: HWV07_10755.
2. D-Glucono-1,5-lactone 6-phosphate => 6-Phospho-D-gluconate. Reaction R02035. No gene is listed for this step.
3. 6-Phospho-D-gluconate => D-Ribulose 5-phosphate. 6-Phospho-D-gluconate + NADP+ <=> D-Ribulose 5-phosphate + CO2 + NADPH + H+ (R01528, EC 1.1.1.44). Catalysed by 6-phosphogluconate dehydrogenase: gnd (HWV07_12420). Alternatively: 6-Phospho-D-gluconate + NAD+ <=> D-Ribulose 5-phosphate + CO2 + NADH + H+ (R10221, EC 1.1.1.343). Catalysed by 6-phosphogluconate dehydrogenase: gnd.

## Reaction sequence 11 (genes listed for only part of it)
1. 3-Phospho-D-glycerate => 3-Phosphonooxypyruvate. 3-Phospho-D-glycerate + NAD+ <=> 3-Phosphonooxypyruvate + NADH + H+ (R01513, EC 1.1.1.95). Catalysed by D-3-phosphoglycerate dehydrogenase / 2-oxoglutarate reductase: HWV07_12635.
2. 3-Phosphonooxypyruvate => O-Phospho-L-serine. Reaction R04173. No gene is listed for this step.
3. O-Phospho-L-serine => L-Serine. O-Phospho-L-serine + H2O <=> L-Serine + Orthophosphate (R00582, EC 3.1.3.3). Catalysed by phosphoserine phosphatase: HWV07_09290, serB (HWV07_12400).

## Further reactions
- Acetyl-CoA => Malonyl-CoA. ATP + Acetyl-CoA + HCO3- <=> ADP + Orthophosphate + Malonyl-CoA (R00742, EC 6.4.1.2). Catalysed by acetyl-CoA/propionyl-CoA/long-chain acyl-CoA carboxylase, biotin carboxylase, biotin carboxyl carrier protein: HWV07_19510; acetyl-CoA/propionyl-CoA carboxylase carboxyl transferase subunit: HWV07_02670, HWV07_19500; acetyl-CoA/propionyl-CoA carboxylase, PccX subunit: HWV07_02665, HWV07_19505.
- Crotonoyl-CoA <=> (S)-3-Hydroxybutanoyl-CoA. (S)-3-Hydroxybutanoyl-CoA <=> Crotonoyl-CoA + H2O (R03026, EC 4.2.1.150, 4.2.1.17). Catalysed by short-chain-enoyl-CoA hydratase: HWV07_14940; enoyl-CoA hydratase / 3-hydroxyacyl-CoA dehydrogenase: HWV07_01630, HWV07_03450, HWV07_03920.
- (S)-3-Hydroxybutanoyl-CoA <=> Acetoacetyl-CoA. (S)-3-Hydroxybutanoyl-CoA + NAD+ <=> Acetoacetyl-CoA + NADH + H+ (R01975, EC 1.1.1.35). Catalysed by enoyl-CoA hydratase / 3-hydroxyacyl-CoA dehydrogenase: HWV07_01630, HWV07_03450, HWV07_03920.
- Acetoacetyl-CoA <=> Acetyl-CoA. 2 Acetyl-CoA <=> CoA + Acetoacetyl-CoA (R00238, EC 2.3.1.9). Catalysed by acetyl-CoA C-acetyltransferase: HWV07_01055, HWV07_02105, HWV07_02660, HWV07_04425.
- (R)-3-Hydroxybutanoyl-CoA <=> Crotonoyl-CoA. (R)-3-Hydroxybutanoyl-CoA <=> Crotonoyl-CoA + H2O (R03027, EC 4.2.1.55). Catalysed by 3-hydroxybutyryl-CoA dehydratase: HWV07_12340.
- (2S)-Ethylmalonyl-CoA <=> (2R)-Ethylmalonyl-CoA (R09979, EC 5.1.99.1). Catalysed by methylmalonyl-CoA/ethylmalonyl-CoA epimerase: HWV07_08920, mce.
- D-Fructose 1,6-bisphosphate => D-Fructose 6-phosphate. D-Fructose 1,6-bisphosphate + H2O <=> D-Fructose 6-phosphate + Orthophosphate (R00762, EC 3.1.3.11). Catalysed by fructose-1,6-bisphosphatase I: HWV07_04475.
- D-Erythrose 4-phosphate + Glycerone phosphate => Sedoheptulose 1,7-bisphosphate. Sedoheptulose 1,7-bisphosphate <=> Glycerone phosphate + D-Erythrose 4-phosphate (R01829, EC 4.1.2.13). Catalysed by fructose-bisphosphate aldolase, class I: HWV07_04470.
- D-Ribose 5-phosphate <=> D-Ribulose 5-phosphate (R01056, EC 5.3.1.6). Catalysed by ribose 5-phosphate isomerase A: rpiA (HWV07_12220).
- Hydrogen peroxide => Oxygen. 2 Hydrogen peroxide <=> Oxygen + 2 H2O (R00009, EC 1.11.1.6). Catalysed by catalase: HWV07_19545.
- Glyoxylate + L-Glutamate => 2-Oxoglutarate + Glycine. Glycine + 2-Oxoglutarate <=> Glyoxylate + L-Glutamate (R00372, EC 2.6.1.44). Catalysed by alanine-glyoxylate transaminase / serine-glyoxylate transaminase / serine-pyruvate transaminase: HWV07_19370.
- Glyoxylate => Glycine. L-Alanine + Glyoxylate <=> Pyruvate + Glycine (R00369, EC 2.6.1.44). Catalysed by alanine-glyoxylate transaminase / serine-glyoxylate transaminase / serine-pyruvate transaminase: HWV07_19370.
- 5-Formyl-5,6,7,8-tetrahydromethanopterin <=> 5,10-Methenyltetrahydromethanopterin. 5,10-Methenyltetrahydromethanopterin + H2O <=> 5-Formyl-5,6,7,8-tetrahydromethanopterin + H+ (R03464, EC 3.5.4.27). Catalysed by methenyltetrahydromethanopterin cyclohydrolase: HWV07_18180.
- 5,10-Methylenetetrahydromethanopterin => 5-Methyl-5,6,7,8-tetrahydromethanopterin. 5,10-Methylenetetrahydromethanopterin + Reduced coenzyme F420 <=> 5-Methyl-5,6,7,8-tetrahydromethanopterin + Coenzyme F420 (R04464, EC 1.5.98.2). Catalysed by 5,10-methylenetetrahydromethanopterin reductase: HWV07_10100.
- Acetate => Acetyl-CoA. ATP + Acetate + CoA <=> AMP + Diphosphate + Acetyl-CoA (R00235, EC 6.2.1.1). Catalysed by acetyl-CoA synthetase: HWV07_06710, acs (HWV07_14175), acs (HWV07_14185), HWV07_15335.
- 10-Formyltetrahydrofolate => 5,10-Methenyltetrahydrofolate. 5,10-Methenyltetrahydrofolate + H2O <=> 10-Formyltetrahydrofolate + H+ (R01655, EC 3.5.4.9). Catalysed by methylenetetrahydrofolate dehydrogenase (NADP+) / methenyltetrahydrofolate cyclohydrolase: folD (HWV07_19060).
- 5,10-Methenyltetrahydrofolate => 5,10-Methylenetetrahydrofolate. 5,10-Methylenetetrahydrofolate + NADP+ <=> 5,10-Methenyltetrahydrofolate + NADPH (R01220, EC 1.5.1.5). Catalysed by methylenetetrahydrofolate dehydrogenase (NADP+) / methenyltetrahydrofolate cyclohydrolase: folD.
- Propanoyl-CoA => Propenoyl-CoA. Electron-transferring flavoprotein + Propanoyl-CoA <=> Reduced electron-transferring flavoprotein + Propenoyl-CoA (R04432, EC 1.3.8.1). Catalysed by butyryl-CoA dehydrogenase: HWV07_01525, HWV07_01635, HWV07_19095.
- (S)-Malate <=> Pyruvate + CO2. (S)-Malate + NADP+ <=> Pyruvate + CO2 + NADPH + H+ (R00216, EC 1.1.1.40). Catalysed by malate dehydrogenase (oxaloacetate-decarboxylating)(NADP+): HWV07_13775, HWV07_17495.
- D-Ribose 5-phosphate <=> 5-Phospho-alpha-D-ribose 1-diphosphate. ATP + D-Ribose 5-phosphate <=> AMP + 5-Phospho-alpha-D-ribose 1-diphosphate (R01049, EC 2.7.6.1). Catalysed by ribose-phosphate pyrophosphokinase: prs (HWV07_16145).
- 2-Oxoglutarate <=> L-Glutamate. L-Glutamate + NADP+ + H2O <=> 2-Oxoglutarate + Ammonia + NADPH + H+ (R00248, EC 1.4.1.3). Catalysed by glutamate dehydrogenase (NAD(P)+): HWV07_03960.
- D-Glyceraldehyde => D-Glycerate. D-Glyceraldehyde + H2O + Oxidized ferredoxin <=> D-Glycerate + H+ + Reduced ferredoxin (R08571, EC 1.2.7.5). Catalysed by aldehyde:ferredoxin oxidoreductase: HWV07_02595, HWV07_07870, HWV07_17135.
- Pyruvate => Acetyl-CoA. Pyruvate + CoA + NAD+ <=> Acetyl-CoA + CO2 + NADH + H+ (R00209, EC 1.2.1.104). Catalysed by pyruvate dehydrogenase E1 component subunit alpha: pdhA (HWV07_11030), pdhA (HWV07_11920); pyruvate dehydrogenase E1 component subunit beta: HWV07_11035, HWV07_11915; dihydrolipoyl dehydrogenase: lpdA; pyruvate dehydrogenase E2 component (dihydrolipoyllysine-residue acetyltransferase): HWV07_11910.
- Butanoyl-CoA => Crotonoyl-CoA. Butanoyl-CoA + FAD <=> FADH2 + Crotonoyl-CoA (R01175, EC 1.3.8.1). Catalysed by butyryl-CoA dehydrogenase: HWV07_01525, HWV07_01635, HWV07_19095.
- (S)-3-Hydroxybutanoyl-CoA <=> Acetoacetyl-CoA. (S)-3-Hydroxybutanoyl-CoA + NADP+ <=> Acetoacetyl-CoA + NADPH + H+ (R01976, EC 1.1.1.157). Catalysed by 3-hydroxybutyryl-CoA dehydrogenase: HWV07_03625, HWV07_04460.
- 2-Oxoglutarate => Succinyl-CoA. 2-Oxoglutarate + CoA + NAD+ <=> Succinyl-CoA + CO2 + NADH + H+ (R08549, EC 1.2.1.105). Catalysed by dihydrolipoyl dehydrogenase: lpdA.
- alpha-D-Glucose 6-phosphate <=> beta-D-Fructose 6-phosphate (R02740, EC 5.3.1.9). Catalysed by glucose-6-phosphate isomerase: HWV07_15840.
- L-Serine => Ammonia + Pyruvate. L-Serine <=> Pyruvate + Ammonia (R00220, EC 4.3.1.19). Catalysed by threonine dehydratase: HWV07_12790.
- Formate => CO2. Formate + NAD+ <=> H+ + CO2 + NADH (R00519, EC 1.17.1.9). Catalysed by formate dehydrogenase major subunit: HWV07_08435, HWV07_10520; formate dehydrogenase iron-sulfur subunit: HWV07_02535, HWV07_10515.

This pathway is Carbon metabolism - Natronomonas salina.
KEGG pathway nsal01200
Class: Pathway map

Carbon metabolism is the most basic aspect of life. This map presents an overall view of central carbon metabolism, where the number of carbons is shown for each compound denoted by a circle, excluding a cofactor (CoA, CoM, THF, or THMPT) that is replaced by an asterisk. The map contains carbon utilization pathways of glycolysis (map00010), pentose phosphate pathway (map00030), and citrate cycle (map00020), and six known carbon fixation pathways (map00710 and map00720) as well as some pathways of methane metabolism (map00680). The six carbon fixation pathways are: (1) reductive pentose phosphate cycle (Calvin cycle) in plants and cyanobacteria that perform oxygenic photosynthesis, (2) reductive citrate cycle in photosynthetic green sulfur bacteria and some chemolithoautotrophs, (3) 3-hydroxypropionate bi-cycle in photosynthetic green nonsulfur bacteria, two variants of 4-hydroxybutyrate pathways in Crenarchaeota called (4) hydroxypropionate-hydroxybutyrate cycle and (5) dicarboxylate-hydroxybutyrate cycle, and (6) reductive acetyl-CoA pathway in methanogenic bacteria.

## Modules complete in this genome
- Cysteine biosynthesis, serine => cysteine (M00021)
- Citrate cycle, first carbon oxidation, oxaloacetate => 2-oxoglutarate (M00010)
- Citrate cycle, second carbon oxidation, 2-oxoglutarate => oxaloacetate (M00011)
- Glyoxylate cycle (M00012)
- PRPP biosynthesis, ribose-5P => PRPP (M00005)
- Citrate cycle (TCA cycle, Krebs cycle) (M00009)
- Propanoyl-CoA metabolism, propanoyl-CoA => succinyl-CoA (M00741)
- Glycine cleavage system (M00621)
- Pyruvate oxidation, pyruvate => acetyl-CoA (M00307)
- Methylcitrate cycle (M00982)
